Transport, Outer Membrane in an organism or community that the file does not name
Subsystem of SRR9275274.asm1 (Gibbons-Lab/2021_microbiome_course_data), a genome-scale metabolic model of an organism or community that the file does not name. It holds 51 reactions and 10 genes.
The model file names no subsystems; reactions are grouped by the subsystem or pathway that their identifiers have in BiGG, VMH, KEGG or MetaCyc, so a group may be only a fragment of its pathway.

reaction | equation | compartment | EC | gene rule | PMID
25DKGLCNtex: 2 5 diketo D gluconate transport via diffusion  extracellular to periplasm | 2,5-diketo-D-gluconate [extracellular space] <=> 2,5-diketo-D-gluconate [periplasm] | several | - | - | -
2DHGLCNtex: Ketogluconate transport via diffusion  extracellular to periplasm | 2-Dehydro-D-gluconate [extracellular space] <=> 2-Dehydro-D-gluconate [periplasm] | several | - | - | -
3MBtex: 3-methylbutanoic acid transport via diffusion (extracellular to periplasm) | 3-Methylbutanoic acid [extracellular space] <=> 3-Methylbutanoic acid [periplasm] | several | - | k141_100_1 | -
4HBALDtex: 4-hydroxybenzaldehyde transport via diffusion (extracellular to periplasm) | 4-Hydroxybenzaldehyde [extracellular space] <=> 4-Hydroxybenzaldehyde [periplasm] | several | - | k141_100_1 | -
4HBZtex: 4-Hydroxybenzoate transport (extracellular) | 4-Hydroxybenzoate [extracellular space] <=> 4-Hydroxybenzoate [periplasm] | several | - | k141_100_1 | -
4OXPTNtex: 4 Oxopentanoate transport via diffusion | 4 Oxopentanoate [extracellular space] <=> 4 Oxopentanoate [periplasm] | several | - | - | -
APCtex: Ampicilin transport  extracellular | Ampicillin [extracellular space] <=> Ampicillin [periplasm] | several | - | - | -
ASO4tex: Arsenate transporter (extracellular to periplasm) | Arsenate [extracellular space] <=> Arsenate [periplasm] | several | - | k141_100_1 | -
BZtex: Benzoate transport via diffusion (extracellular to periplasm) | Benzoate [extracellular space] <=> Benzoate [periplasm] | several | - | k141_100_1 | -
CARNtex: L Carnosine transport via diffusion  extracellular to periplasm | L-Carnosine [extracellular space] <=> L-Carnosine [periplasm] | several | - | - | -
CMtpp: Chloramphenicol transport via TolC system | Chloramphenicol [periplasm] + H+ [periplasm] => Chloramphenicol [extracellular space] + H+ [cytosol] | several | - | k141_16_6 or (k141_30_129 and k141_89_51) or (k141_23_22 and k141_30_129 and k141_89_50) | -
COt_1: Co transport via diffusion (extracellular to periplasm) | Carbon monoxide [extracellular space] <=> Carbon monoxide [periplasm] | several | - | none (spontaneous) | -
CRO4tex: Cromate transport via diffusion (extracellular to periplasm) | Chromate [extracellular space] <=> Chromate [periplasm] | several | - | k141_100_1 | -
DOXRBCNtpp: Doxorubicin transport via TolC system | Doxorubicin [periplasm] + H+ [periplasm] => Doxorubicin [extracellular space] + H+ [cytosol] | several | - | k141_30_129 and k141_89_51 | -
FE3DCITtonex: Ferric-dicitrate transport via ton system (extracellular) | Fe(III)dicitrate [extracellular space] + H+ [periplasm] => Fe(III)dicitrate [periplasm] + H+ [cytosol] | several | - | k141_85_26 | -
FEENTERtonex: Fe-enterobactin transport via ton system (extracellular) | Fe-enterobactin [extracellular space] + H+ [periplasm] => Fe-enterobactin [periplasm] + H+ [cytosol] | several | - | k141_70_38 | -
FUSAtpp: Fusidic acid transport via TolC system | Fusidic acid [periplasm] + H+ [periplasm] => Fusidic acid [extracellular space] + H+ [cytosol] | several | - | k141_30_129 and k141_89_51 | -
GUAtex: Guanine transport via diffusion (extracellular to periplasm) | Guanine [extracellular space] <=> Guanine [periplasm] | several | - | k141_100_1 | -
HCO3tex: Bicarbonate transport via diffusion (extracellular to periplasm) | Bicarbonate [extracellular space] <=> Bicarbonate [periplasm] | several | - | - | -
HPAtexi: Heptanoate transport via diffusion  extracellular to periplasm | Heptanoate [extracellular space] => Heptanoate [periplasm] | several | - | - | -
IBTtex: Isobutyrate transport via diffusion (extracellular to periplasm) | Isobutyrate [extracellular space] <=> Isobutyrate [periplasm] | several | - | k141_100_1 | -
LCYSTtex: L-cysteate transport via ABC system  (extracellular to periplasm) | L-Cysteate [extracellular space] <=> L-Cysteate [periplasm] | several | - | k141_100_1 | -
MALTHXtexi: Maltohexaose transport via diffusion (extracellular to periplasm) irreversible | Maltohexaose [extracellular space] => Maltohexaose [periplasm] | several | - | - | -
MALTtexi: MaltoseMaltotriose transport via diffusion (extracellular to periplasm) irreversible | Maltose [extracellular space] => Maltose [periplasm] | several | - | - | -
MCSNtex: Cytosine transport in via diffusion | 5-Methylcytosine [extracellular space] <=> 5-Methylcytosine [periplasm] | several | - | - | -
METGLCURtex: 1-O-methyl-Beta-D-glucuronate via diffusion (extracellular) | 1-O-methyl-Beta-D-glucuronate [extracellular space] <=> 1-O-methyl-Beta-D-glucuronate [periplasm] | several | - | - | -
M_Xylt1: M xylene  outer membrane porin transport | M-Xylene [extracellular space] <=> M-Xylene [periplasm] | several | - | - | -
N2tex: Nitrogen exchange, diffusion (extra-organism to periplasm) | Nitrogen [extracellular space] <=> Nitrogen [periplasm] | several | - | k141_100_1 | -
OXFOtex: Oxalate:Formate antiporter (extracellular to periplasm) | Oxalate [extracellular space] <=> Oxalate [periplasm] | several | - | k141_100_1 | -
PHEHPAtexi: 7 Phenylheptanoic acid transport via diffusion  extracellular to periplasm | 7 Phenylheptanoic acid [extracellular space] => 7 Phenylheptanoic acid [periplasm] | several | - | - | -
PHEHXAtexi: 6 Phenylhexanoic transport via diffusion  extracellular to periplasm | 6 Phenylhexanoic acid [extracellular space] => 6 Phenylhexanoic acid [periplasm] | several | - | - | -
PHEOCTAtexi: 8 Phenyloctanoic acid transport via diffusion  extracellular to periplasm | 8 Phenyloctanoic acid [extracellular space] => 8 Phenyloctanoic acid [periplasm] | several | - | - | -
PHEPTtexi: 5 Phenylvaleric acid transport via diffusion  extracellular to periplasm | 5 phenylvaleric acid [extracellular space] => 5 phenylvaleric acid [periplasm] | several | - | - | -
PPOHtex: Propanol transport via diffusion (extracellular to periplasm) | 1-Propanol [extracellular space] <=> 1-Propanol [periplasm] | several | - | k141_100_1 | -
PTAtex: Pentanoate transport via diffusion (extracellular to periplasm) | Pentanoate [extracellular space] <=> Pentanoate [periplasm] | several | - | k141_100_1 | -
P_Xylt1: P xylene  outer membrane porin transport | P-methyltoluene [extracellular space] <=> P-methyltoluene [periplasm] | several | - | - | -
RHA50tex: R 3 Hydroxy acid transport diffusion C50  extracellular to periplasm | 3 Hydroxypentanoic acid [periplasm] <=> 3 Hydroxypentanoic acid [extracellular space] | several | - | - | -
RHA70tex: R 3 Hydroxy acid transport diffusion C70  extracellular to periplasm | 3 hydroxyheptanoic acid [periplasm] <=> 3 hydroxyheptanoic acid [extracellular space] | several | - | - | -
RHAP50tex: R 3 Hydroxyphenyl acid transport diffusion C50  extracellularperiplasm | 3 Hydroxy 5 phenylpentanoic acic [periplasm] <=> 3 Hydroxy 5 phenylpentanoic acic [extracellular space] | several | - | - | -
RHAP60tex: R 3 Hydroxyphenyl acid transport diffusion C60  extracellularperiplasm | 3 Hydroxy 6 phenylhexanoic acid [periplasm] <=> 3 Hydroxy 6 phenylhexanoic acid [extracellular space] | several | - | - | -
RHAP70tex: R 3 Hydroxyphenyl acid transport diffusion C70  extracellularperiplasm | 3 Hydroxy 7 phenylheptanoic acid [periplasm] <=> 3 Hydroxy 7 phenylheptanoic acid [extracellular space] | several | - | - | -
RHAP80tex: R 3 Hydroxyphenyl acid transport diffusion C80  extracellularperiplasm | 3 Hydroxy 8 phenyloctanoic acid [periplasm] <=> 3 Hydroxy 8 phenyloctanoic acid [extracellular space] | several | - | - | -
SALCHS4FEtonex: Salmochelin S4 Fe III transport via ton system extracellular | H+ [periplasm] + Salmochelin-S4-Fe-III [extracellular space] => H+ [cytosol] + Salmochelin-S4-Fe-III [periplasm] | several | - | k141_43_26 or k141_85_26 | -
SHEMEtonex: Siroheme ton dependend transport system  extracellular to periplasm | H+ [periplasm] + Siroheme [extracellular space] => H+ [cytosol] + Siroheme [periplasm] | several | - | k141_38_78 | -
TNTtex: Trinitrotoluene transport via diffusion  extracellular to periplasm  irreversible | 2 4 6 Trinitrotoluene [extracellular space] => 2 4 6 Trinitrotoluene [periplasm] | several | - | - | -
TOLtex: Toluene  outer membrane porin transport | Toluene [extracellular space] <=> Toluene [periplasm] | several | - | k141_100_1 | -
TTRCYCtpp: Tetracycline transport via TolC system | H+ [periplasm] + Tetracycline [periplasm] => H+ [cytosol] + Tetracycline [extracellular space] | several | - | k141_16_6 or (k141_30_129 and k141_89_51) or (k141_23_22 and k141_30_129 and k141_89_50) | -
NOVBCNtex: Novobiocin transport via diffusion (extracellular to periplasm) | Novobiocin [extracellular space] <=> Novobiocin [periplasm] | several | - | none (spontaneous) | -
NOVBCNtpp: Novobiocin transport via TolC system | H+ [periplasm] + Novobiocin [periplasm] => H+ [cytosol] + Novobiocin [extracellular space] | several | - | k141_30_129 and k141_89_51 | -
PHEMEtiex: Protoheme transport irreversible out via diffusion (periplasm to extracellular) | Protoheme [periplasm] => Protoheme [extracellular space] | several | - | - | -
PHEMEtonex: Heme ton dependend transport system  extracellular to periplasm | H+ [periplasm] + Protoheme [extracellular space] => H+ [cytosol] + Protoheme [periplasm] | several | - | k141_38_78 | -

Genes: k141_100_1, k141_16_6, k141_30_129, k141_89_51, k141_23_22, k141_89_50, k141_85_26, k141_70_38, k141_38_78, k141_43_26